Organism: Saccharomyces cerevisiae
Category: Metabolic

Description
The biosynthesis of cardiolipin (CL) begins in the endoplasmic reticulum. Glycerone phosphate interacts with an NADPH resulting in the release of NADP and glycerol 3-phosphate. Glycerol 3-phosphate reacts with glycerol-3-phosphate O-acyltransferase resulting in the release of 1-acyl-sn-glycerol 3-phosphate (lysophosphatidic acid or LysoPA). The resulting compound reacts with an acyl-CoA via lysophosphatidate acyltransferase, resulting in the release of a phosphatidic acid (PA or 1,2-diacyl-sn-glycerol 3-phosphate). Phosphatidic acid is transported to the mitochondrial outer membrane. Once in, it gets transported into the mitochondrial inner membrane. The phosphatidic acid reacts with cytidine triphosphate through a phosphatidate cytidyltransferase resulting in the release of a CDP-diacylglycerol (CDP-DG). The resulting compound reacts with a glycerol 3-phosphate through a CDP-diacylglycerol-glycerol-3-phosphate 3-phosphatidyltransferase resulting in the release of cytidine monophosphate and phosphatidylglycerophosphate (PGP). PGP reacts with phosphatidylglycerophosphatase GEP4 resulting in the release of phosphatidylglycerol (PG). PG reacts with a CDP-DG through a cardiolipin synthase resulting in the release of CL and cytidine monophosphate. Cardiolipin remodelling begins with the removal of an acyl chain to form 1-monolysocardiolipin (1-MLCL) via the lipase Cld1p. This is followed by the enzyme Taz1p transferring an acyl chain from a phospholipid (e.g. phosphatidylcholine) to reform cardiolipin.

Steps
1. Hydrogen Ion + Glycerone phosphate + NADPH => NADP + Glycerol 3-phosphate
2. (2E)-Hexadecenoyl-CoA + Glycerol 3-phosphate => Coenzyme A + 1-palmitoylglycerol 3-phosphate; catalyst: Glycerol-3-phosphate O-acyltransferase (GPT2, SCT1)
3. Palmityl-CoA + 1-palmitoylglycerol 3-phosphate => Coenzyme A + PA(15:0/15:1(11Z)); catalyst: oleoyl-CoA: lysophosphatidate acyltransferase (LOA1, ALE1, TGL4, SLC1, TGL5)
4. Transport: PA(15:0/15:1(11Z)) [Mitochondrial Outer Membrane] => PA(15:0/15:1(11Z)) [Inner Membrane]; transporter: Ups1/Mdm35p heterodimer (UPS1, MDM35)
5. Transport: PA(15:0/15:1(11Z)) [Endoplasmic Reticulum] => PA(15:0/15:1(11Z)) [Mitochondrial Outer Membrane]; transporter: ERMES COMPLEX (MMM1, MDM12, MDM10, MDM34)
6. PA(15:0/15:1(11Z)) + Cytidine triphosphate + Hydrogen Ion => CDP-DG(15:0/15:1(11Z)) + Pyrophosphate; catalyst: Phosphatidate cytidylyltransferase (CDS1, TAM41); EC 2.7.7.41
7. CDP-DG(15:0/15:1(11Z)) + Glycerol 3-phosphate => Cytidine monophosphate + Hydrogen Ion + PGP(15:0/15:1(11Z)); catalyst: CDP-diacylglycerol--glycerol-3-phosphate 3-phosphatidyltransferase (PGS1); EC 2.7.8.5
8. Water + PGP(15:0/15:1(11Z)) => PG(15:0/15:1(11Z)) + Phosphate; catalyst: Phosphatidylglycerophosphatase GEP4, mitochondrial (GEP4); EC 3.1.3.27
9. PG(15:0/15:1(11Z)) + CDP-DG(16:0/26:1(9Z)) => Cytidine monophosphate + CL(15:0/15:1(11Z)/16:0/26:1(9Z)) + Hydrogen Ion; catalyst: Cardiolipin synthase (CMP-forming) (CRD1); EC 2.7.8.41
10. CL(15:0/15:1(11Z)/16:0/26:1(9Z)) => CL(15:0/15:1(11Z)/16:0/26:1(9Z)) (the change is not specified)
11. CL(15:0/15:1(11Z)/16:0/26:1(9Z)) => 1-MLCL(0:0/16:0/16:0/16:0); catalyst: lipase Cldp1 (CENPK1137D_3078)
12. 1-MLCL(0:0/16:0/16:0/16:0) => 2-MLCL(16:0/16:0/16:0/0:0)
13. 2-MLCL(16:0/16:0/16:0/0:0) => 2-MLCL(16:0/16:0/16:0/0:0) (the change is not specified)
14. 2-MLCL(16:0/16:0/16:0/0:0) => CL(15:0/15:1(11Z)/16:0/26:1(9Z)); catalyst: transacylase Taz1p (CENPK1137D_1833)

Proteins
Glycerol-3-phosphate O-acyltransferase 2 (GPT2, P36148); Glycerol-3-phosphate O-acyltransferase 1 (SCT1, P32784); acyl-CoA:lyso-phospholipid acyltransferase (ALE1, Q08548); Probable 1-acyl-sn-glycerol-3-phosphate acyltransferase (SLC1, P33333); Lipase 4 (TGL4, P36165); Lysophosphatidic acid:oleoyl-CoA acyltransferase 1 (LOA1, Q06508); Lipase 5 (TGL5, Q12043); CDP-diacylglycerol--glycerol-3-phosphate 3-phosphatidyltransferase (PGS1, P25578); Phosphatidate cytidylyltransferase, mitochondrial (TAM41, P53230); Phosphatidylglycerophosphatase GEP4, mitochondrial (GEP4, P38812); Protein UPS1, mitochondrial (UPS1, Q05776); Mitochondrial distribution and morphology protein 34 (MDM34, P53083); Phosphatidate cytidylyltransferase (CDS1, P38221); Mitochondrial distribution and morphology protein 35 (MDM35, O60200); Maintenance of mitochondrial morphology protein 1 (MMM1, P41800); Mitochondrial distribution and morphology protein 10 (MDM10, P18409); Mitochondrial distribution and morphology protein 12 (MDM12, Q92328); Cardiolipin synthase (CMP-forming) (CRD1, Q07560); lipase Cldp1 (CENPK1137D_3078, N1P9W4); transacylase Taz1p (CENPK1137D_1833, N1NWI7)

Metabolites
(2E)-Hexadecenoyl-CoA; 1-MLCL(0:0/16:0/16:0/16:0); 1-palmitoylglycerol 3-phosphate; 2-MLCL(16:0/16:0/16:0/0:0); CDP-DG(15:0/15:1(11Z)); CDP-DG(16:0/26:1(9Z)); CL(15:0/15:1(11Z)/16:0/26:1(9Z)); Coenzyme A; Cytidine monophosphate; Cytidine triphosphate; Glycerol 3-phosphate; Glycerone phosphate; Hydrogen Ion; NADP; NADPH; PA(15:0/15:1(11Z)); PG(15:0/15:1(11Z)); PGP(15:0/15:1(11Z)); Palmityl-CoA; Phosphate; Pyrophosphate; Water

Pathway: Cardiolipin Biosynthesis CL(15:0/15:1(11Z)/16:0/26:1(9Z)) (SMP0010670, PW011528)